One subsystem of akk_GCF_018847015.1 (Zhangjyfree/fast-mic-manuscript), a genome-scale metabolic model of an organism or community that the file does not name: 8 reactions and 5 genes.

1. L-Asparagine amidohydrolase, EC 3.5.1.38, 3.5.1.2
   H2O + L-Asparagine => NH3 + L-Aspartate  (cytosol)
   Genes: NZ_CP072018_1_1950
   KEGG R00485; MetaNetX MNXR96056

2. L-Aspartate ammonia-lyase, EC 3.5.1.38, 3.5.1.2
   L-Aspartate => NH3 + Fumarate  (cytosol)
   Genes: NZ_CP072018_1_1950
   KEGG R00490; MetaNetX MNXR96099

3. D-Glutamine amidohydrolase, EC 3.5.1.38, 3.5.1.2
   H2O + D-Glutamine => NH3 + D-Glutamate  (cytosol)
   Genes: NZ_CP072018_1_1950
   KEGG R01579; MetaNetX MNXR107063

4. glutamine synthetase, putative, EC 6.3.1.2
   NH3 + ATP + Undecaprenyl-diphospho-N-acetylmuramoyl-(N-acetylglucosamine)-L-alanyl-D-glutamyl-L-lysyl-D-alanyl-D-alanine => Phosphate + H+ + ADP + Undecaprenyl-diphospho-N-acetylmuramoyl-(N-acetylglucosamine)-L-alanyl-D-glutaminyl-L-lysyl-D-alanyl-D-alanine  (cytosol)
   Genes: NZ_CP072018_1_1304 or NZ_CP072018_1_494

5. glutamine synthetase, putative, EC 6.3.1.2
   NH3 + ATP + Undecaprenyl-diphospho-N-acetylmuramoyl--N-acetylglucosamine-L-ala-D-glu-meso-2-6-diaminopimeloyl-D-ala-D-ala => Phosphate + H+ + ADP + Undecaprenyl-diphospho-N-acetylmuramoyl-(N-acetylglucosamine)-L-alanyl-D-glutaminyl-meso-2,6-diaminopimeloyl-D-alanyl-D-alanine  (cytosol)
   Genes: NZ_CP072018_1_1304 or NZ_CP072018_1_494

6. L-Glutamate:NADP+ oxidoreductase (deaminating), EC 1.4.1.3, 1.4.1.4
   H2O + NADP + L-Glutamate <=> H+ + NH3 + NADPH + 2-Oxoglutarate  (cytosol)
   Genes: NZ_CP072018_1_1305 or NZ_CP072018_1_1953
   KEGG R00248; MetaNetX MNXR100086

7. L-Glutamate:ammonia ligase (ADP-forming), EC 6.3.1.2
   NH3 + ATP + L-Glutamate => Phosphate + H+ + ADP + L-Glutamine  (cytosol)
   Genes: NZ_CP072018_1_1304 or NZ_CP072018_1_494
   KEGG R00253; MetaNetX MNXR100024

8. L-Glutamine amidohydrolase, EC 3.5.1.38, 3.5.1.2
   H2O + L-Glutamine => NH3 + L-Glutamate  (cytosol)
   Genes: NZ_CP072018_1_1950
   KEGG R00256; MetaNetX MNXR100030

Subsystem: ammonia assimilation cycle III